One subsystem of 490.6 (emmamglass/PATHGENN), a genome-scale metabolic model of Neisseria sicca: 3 reactions and 5 genes.
The model file names no subsystems; reactions are grouped by the subsystem or pathway that their identifiers have in BiGG, VMH, KEGG or MetaCyc, so a group may be only a fragment of its pathway.
Identifiers like rto:RTO_14700 are KEGG genes, often of other species, which seem to stand in for this genome's matching genes.

- UDP-MurNAc + ATP + L-Alanine -> UDP-N-acetylmuramoyl-L-alanine + ADP + Phosphate + H+ in the cytosol. UDP-N-acetylmuramate:L-alanine ligase (ADP-forming) (EC 6.3.2.8), encoded by rto:RTO_14700 or nsi:A6J88_02250.
- D-Glutamate + UDP-N-acetylmuramoyl-L-alanine + ATP -> UDP-N-acetylmuramoyl-L-alanyl-D-glutamate + ADP + Phosphate + H+ in the cytosol. UDP-N-acetylmuramoyl-L-alanine:D-glutamate ligase(ADP-forming) (EC 6.3.2.9), encoded by nsi:A6J88_02275.
- L-Glutamate <-> D-Glutamate in the cytosol. Glutamate Racemase (EC 5.1.1.3), encoded by nme:NMB0458 or nsi:A6J88_05390.

Subsystem: D-Glutamine and D-glutamate metabolism